One subsystem of combine_halo_meta100_iJO1366_gap_fill_with_core_biomass_without_missing_genes (Halo-GEM), a genome-scale metabolic model of an organism that the file does not name: 20 reactions and 21 genes.

- ALA-tRNAs + ATP + L-alanine -> AMP + diphosphate + L-Alanyl-tRNA(Ala) in the cytosol. Alanyl-tRNA synthetase (EC 6.1.1.7), encoded by g2699. MetaNetX MNXR95701.
- ATP + LYS-tRNAs + L-lysine -> AMP + diphosphate + L-Lysine-tRNA (Lys) in the cytosol. Lysyl-tRNA synthetase (EC 6.1.1.6), encoded by g2419. KEGG R03658; MetaNetX MNXR101264.
- TRNA(Arg) + L-arginine + ATP -> AMP + diphosphate + L-Arginyl-tRNA(Arg) in the cytosol. Arginyl-tRNA synthetase (EC 6.1.1.19), encoded by g1188. KEGG R03646; MetaNetX MNXR95950.
- ASP-tRNAs + ATP + L-aspartate -> AMP + diphosphate + L-Aspartyl-tRNA(Asp) in the cytosol. Aspartyl-tRNA synthetase (EC 6.1.1.12, 6.1.1.23), encoded by g3897. KEGG R05577; MetaNetX MNXR96101.
- ATP + CYS-tRNAs + L-cysteine -> AMP + diphosphate + L-Cysteinyl-tRNA(Cys) in the cytosol. Cysteinyl-tRNA synthetase (EC 6.1.1.15, 6.1.1.16), encoded by g3751. KEGG R03650; MetaNetX MNXR97018.
- ATP + GLN-tRNAs + L-glutamine -> AMP + diphosphate + L-Glutaminyl-tRNA(Gln) in the cytosol. Glutaminyl-tRNA synthetase (EC 6.1.1.18), encoded by g3750. KEGG R03652; MetaNetX MNXR100257.
- ATP + GLY-tRNAs + glycine -> AMP + diphosphate + Glycyl-tRNA(Gly) in the cytosol. Glycyl-tRNA synthetase (EC 6.1.1.14), encoded by g1933 and g1934. KEGG R03654; MetaNetX MNXR100365.
- ATP + HIS-tRNAs + L-histidine -> AMP + diphosphate + L-Histidyl-tRNA(His) in the cytosol. Histidyl-tRNA synthetase (EC 6.1.1.21), encoded by g2606. KEGG R03655; MetaNetX MNXR100643.
- ATP + ILE-tRNAs + L-isoleucine -> AMP + diphosphate + L-Isoleucyl-tRNA(Ile) in the cytosol. Isoleucyl-tRNA synthetase (EC 6.1.1.5), encoded by g1338. KEGG R03656; MetaNetX MNXR100820.
- ATP + LEU-tRNAs + L-leucine -> AMP + diphosphate + L-Leucyl-tRNA(Leu) in the cytosol. Leucyl-tRNA synthetase (EC 6.1.1.4), encoded by g3593. KEGG R03657; MetaNetX MNXR101053.
- ATP + ALA-tRNAs + L-methionine -> AMP + diphosphate + L-Methionyl-tRNA (Met) in the cytosol. Methionyl-tRNA synthetase (EC 6.1.1.10), encoded by g0047. KEGG R03659; MetaNetX MNXR101488.
- 10-Formyltetrahydrofolate + L-Methionyl-tRNA (Met) -> H+ + Tetrahydrofolate + N-Formylmethionyl-tRNA in the cytosol. Methionyl-tRNA formyltransferase (EC 2.1.2.9), encoded by g2575. KEGG R03940; MetaNetX MNXR99604.
- ATP + PHE-tRNAs + L-phenylalanine -> AMP + diphosphate + L-Phenylalanyl-tRNA(Phe) in the cytosol. Phenylalanyl-tRNA synthetase (EC 6.1.1.20), encoded by g3735 and g3736. KEGG R03660; MetaNetX MNXR102634.
- ATP + PRO-tRNAs + L-proline -> AMP + diphosphate + L-Prolyl-tRNA(Pro) in the cytosol. Prolyl-tRNA synthetase (EC 6.1.1.15), encoded by g0182. KEGG R03661; MetaNetX MNXR103208.
- ATP + L-serine + TRNA(SeCys) -> AMP + diphosphate + L-Seryl-tRNA(Sec) in the cytosol. Seryl-tRNA synthetase (selenocystein) (EC 6.1.1.11), encoded by g3219. MetaNetX MNXR104309.
- ATP + SER-tRNAs + L-serine -> AMP + diphosphate + L-Seryl-tRNA(Ser) in the cytosol. Seryl-tRNA synthetase (EC 6.1.1.11), encoded by g3219. KEGG R03662; MetaNetX MNXR104350.
- ATP + THR-tRNAs + L-threonine -> AMP + diphosphate + L-Threonyl-tRNA(Thr) in the cytosol. Threonyl-tRNA synthetase (EC 6.1.1.3), encoded by g3731. KEGG R03663; MetaNetX MNXR104848.
- ATP + TRP-tRNAs + L-tryptophan -> AMP + diphosphate + L-Tryptophanyl-tRNA(Trp) in the cytosol. Tryptophanyl-tRNA synthetase (EC 6.1.1.2), encoded by g1330. KEGG R03664; MetaNetX MNXR104948.
- ATP + TYR-tRNAs + L-tyrosine -> AMP + diphosphate + L-Tyrosyl-tRNA(Tyr) in the cytosol. Tyrosyl-tRNA synthetase (EC 6.1.1.1), encoded by g2322. KEGG R02918; MetaNetX MNXR105001.
- ATP + VAL-tRNAs + L-valine -> AMP + diphosphate + L-Valyl-tRNA(Val) in the cytosol. Valyl-tRNA synthetase (EC 6.1.1.9), encoded by g2517. KEGG R03665; MetaNetX MNXR105186.

Subsystem: tRNA Charging